Reactions with no subsystem in Vibrio cholerae O1 biovar El Tor str. N16961 (part 1 of 2)
Subsystem of Vibrio cholerae O1 biovar eltor str. N16961 (ModelSEED/ProjectNotebooks), a genome-scale metabolic model of Vibrio cholerae O1 biovar El Tor str. N16961. It holds 367 reactions and 214 genes.

1. Cystathionine L-homocysteine-lyase (deaminating), EC 4.4.1.8
   Cystathionine + H2O => Homocysteine + Pyruvate + NH3  (cytosol)
   Genes: peg_1648

2. D-Amino acid dehydrogenase, EC 1.4.99.1
   D-Alanine + H2O + FAD <=> Pyruvate + FADH2 + NH3  (cytosol)
   Genes: peg_776

3. 2-Acetolactate pyruvate-lyase (carboxylating), EC 2.2.1.6
   TPP + ALCTT <=> 2-Hydroxyethyl-ThPP + Pyruvate  (cytosol)
   Genes: peg_2452 or peg_1571 or peg_30 or peg_2453 or peg_31

4. L-Lactate dehydrogenase (ubiquinone), EC 1.1.2.3
   Ubiquinone-8 + L-Lactate <=> Pyruvate + Ubiquinol-8  (cytosol)
   Genes: peg_3709

5. rxn05938, EC 1.2.7.1
   CO2 + Reducedferredoxin + Acetyl-CoA + H+ <=> Oxidizedferredoxin + Pyruvate + CoA  (cytosol)
   Genes: peg_3262

6. (S)-2-Aceto-2-hydroxybutanoate pyruvate-lyase (carboxylating), EC 2.2.1.6
   2-Oxobutyrate + 2-Hydroxyethyl-ThPP <=> 2-Aceto-2-hydroxybutanoate + TPP  (cytosol)
   Genes: peg_2452 or peg_30 or peg_2453 or peg_31

7. Biomass
   1.15902e-05 Dianteisoheptadecanoylphosphatidylethanolamine + 6.75128e-06 CMP + 1.11259e-05 Diisoheptadecanoylphosphatidylglycerol + 5.42123e-06 CDP + 9.05797e-05 Mg + 4.90725e-06 Tetrahydrofolate + 4.61553e-06 10-Formyltetrahydrofolate + 3.28386e-06 NAD + 2.39418e-06 Siroheme + 5.69995e-06 Stearoylcardiolipin (B. subtilis) + 3.6846e-05 Co2+ + 0.05 mRNA + 2.84544e-06 CoA + 3.45066e-05 Cu2+ + 1.46886e-05 Spermidine + 6.00528e-06 GMP + 3.34448e-05 Zn2+ + 6.76407e-05 Bactoprenyl diphosphate + 2.41546e-05 Putrescine + 1.11259e-05 Dianteisoheptadecanoylphosphatidylglycerol + 5.57414e-05 K+ + 3.03619e-06 Menaquinone 8 + 0.025 DNA + 1.0725e-05 Phosphatidylglycerol dioctadecanoyl + 1.11557e-05 phosphatidylethanolamine dioctadecanoyl + 8.83704e-06 Pyridoxal phosphate + 4.75692e-06 5-Methyltetrahydrofolate + 3.95257e-05 Mn2+ + 5.78168e-06 Riboflavin + 3.15338e-05 Peptidoglycan polymer (n subunits) + 3.88199e-05 fe3 + 2.26449e-05 Sulfate + 3.88199e-05 Fe2+ + 2.77639e-06 FAD + 6.28299e-06 AMP + 1.49844e-05 core oligosaccharide lipid A + 4.52899e-06 CTP + 1.23518e-05 PPi + 5.92698e-06 Anteisoheptadecanoylcardiolipin (B. subtilis) + 6.21118e-05 Cl- + 5.13927e-06 TPP + 2.93376e-06 NADP + 6.08939e-06 ACP + 5.4484e-06 S-Adenosyl-L-methionine + 5.92698e-06 Isoheptadecanoylcardiolipin (B. subtilis) + 1.37677e-06 Calomide + 0.5 Protein + 3.54057e-06 Heme + 1.15902e-05 Diisoheptadecanoylphosphatidylethanolamine + 2.99437e-06 Ubiquinone-8 + 4.92951e-06 GDP + 7.10429e-06 GSH + 3.09674e-06 2-Demethylmenaquinone 8 + 40 H2O + 5.43478e-05 Ca2+ + 4.1806e-06 GTP + 40 ATP => 6.08939e-06 apo-ACP + 40 ADP + 3.15338e-05 Peptidoglycan polymer (n-1 subunits) + 40 Phosphate + 40 H+ + Biomass + 1.37677e-06 Dimethylbenzimidazole + 1.37677e-06 Cobinamide  (cytosol)
   Genes: BOF

8. Peptidoglycan subunit synthesis
   Peptidoglycan polymer (n-1 subunits) + Undecaprenyl-diphospho-N-acetylmuramoyl--N-acetylglucosamine-L-ala-D-glu-meso-2-6-diaminopimeloyl-D-ala-D-ala <=> Peptidoglycan polymer (n subunits) + Bactoprenyl diphosphate  (cytosol)
   Genes: peg_4220 or peg_593

9. 4-amino-5-hydroxymethyl-2-methylpyrimidine synthetase
   AIR + H2O <=> Toxopyrimidine + Glycolaldehyde + Phosphate + 0.5 O2 + 2 H+  (cytosol)
   Genes: peg_61

10. Salicin 6-phosphate glucohydrolase
   Salicin-6P + H2O <=> D-glucose-6-phosphate + Saligenin  (cytosol)
   Genes: peg_1270

11. D-Glucose-6-phosphate ketol-isomerase, EC 5.3.1.9
   D-glucose-6-phosphate <=> D-fructose-6-phosphate  (cytosol)
   Genes: peg_369

12. D-Mannose-6-phosphate ketol-isomerase, EC 5.3.1.8
   D-mannose-6-phosphate <=> D-fructose-6-phosphate  (cytosol)
   Genes: peg_266 or peg_3954

13. D-Mannitol-1-phosphate:NAD+ 5-oxidoreductase, EC 1.1.1.17
   NAD + D-mannitol-1-phosphate <=> NADH + D-fructose-6-phosphate + H+  (cytosol)
   Genes: peg_3769

14. ATP:D-fructose 6-phosphotransferase, EC 2.7.1.1, 2.7.1.4
   D-Fructose + ATP <=> ADP + D-fructose-6-phosphate  (cytosol)
   Genes: peg_3386

15. Arbutin 6-phosphate glucohydrolase, EC 3.2.1.86
   Arbutin-6P + H2O <=> Quinol + D-glucose-6-phosphate  (cytosol)
   Genes: peg_1270

16. 6-Phospho-beta-D-glucosyl-(1,4)-D-gluxose glucohydrolase, EC 3.2.1.86
   cellobiose 6-phoshate + H2O <=> D-glucose-6-phosphate + D-Glucose  (cytosol)
   Genes: peg_1270

17. Lactose galactohydrolase, EC 3.2.1.108, 3.2.1.23
   LACT + H2O <=> Galactose + D-Glucose  (cytosol)
   Genes: peg_3914 and peg_3915

18. citrate hydro-lyase, EC 4.2.1.3
   Citrate <=> Isocitrate  (cytosol)
   Genes: peg_595

19. diacylglycerol kinase (n-C16:1), EC 2.7.1.107
   1,2-Diacyl-sn-glycerol dihexadec-9-enoyl + ATP <=> ADP + 1,2-dihexadec-9-enoyl-sn-glycerol 3-phosphate  (cytosol)
   Genes: peg_3442

20. CDP-diacylglycerol synthetase (n-C16:1), EC 2.7.7.41
   CTP + 1,2-dihexadec-9-enoyl-sn-glycerol 3-phosphate <=> PPi + CDP-1,2-dihexadec-9-enoylglycerol  (cytosol)
   Genes: peg_2227 or peg_1911

21. Phosphatidylglycerol synthase (n-C16:1), EC 2.7.8.5
   Glycerol-3-phosphate + CDP-1,2-dihexadec-9-enoylglycerol <=> CMP + Phosphatidylglycerophosphate dihexadec-9-enoyl  (cytosol)
   Genes: peg_1201 or peg_1910

22. phosphatidylglycerol phosphate phosphatase (n-C16:1), EC 3.1.3.27
   Phosphatidylglycerophosphate dihexadec-9-enoyl + H2O => Phosphate + Phosphatidylglycerol dihexadec-9-enoyl + H+  (cytosol)
   Genes: peg_2237

23. Phosphatidylserine syntase (n-C16:1), EC 2.7.8.8
   L-Serine + CDP-1,2-dihexadec-9-enoylglycerol => CMP + H+ + phosphatidylserine dihexadec-9-enoyl  (cytosol)
   Genes: peg_310

24. Phosphatidylserine decarboxylase (n-C16:1), EC 4.1.1.65
   2 H+ + phosphatidylserine dihexadec-9-enoyl <=> CO2 + phosphatidylethanolamine dihexadec-9enoyl  (cytosol)
   Genes: peg_334

25. diacylglycerol kinase (n-C16:0), EC 2.7.1.107
   1,2-Diacyl-sn-glycerol dihexadecanoyl + ATP <=> ADP + 1,2-dihexadecanoyl-sn-glycerol 3-phosphate  (cytosol)
   Genes: peg_3442

26. CDP-diacylglycerol synthetase (n-C16:0), EC 2.7.7.41
   CTP + 1,2-dihexadecanoyl-sn-glycerol 3-phosphate <=> CDP-1,2-dihexadecanoylglycerol + PPi  (cytosol)
   Genes: peg_2227 or peg_1911

27. Phosphatidylglycerol synthase (n-C16:0), EC 2.7.8.5
   CDP-1,2-dihexadecanoylglycerol + Glycerol-3-phosphate <=> CMP + Phosphatidylglycerophosphate dihexadecanoyl  (cytosol)
   Genes: peg_1201 or peg_1910

28. phosphatidylglycerol phosphate phosphatase (n-C16:0), EC 3.1.3.27
   Phosphatidylglycerophosphate dihexadecanoyl + H2O => Phosphate + Phosphatidylglycerol dihexadecanoyl + H+  (cytosol)
   Genes: peg_2237

29. palmitoyl-cardiolipin synthase
   2 Phosphatidylglycerol dihexadecanoyl <=> Palmitoylcardiolipin (B. subtilis) + Glycerol  (cytosol)
   Genes: peg_1647

30. Glycerophosphodiester phosphodiesterase (Glycerophosphoglycerol), EC 3.1.4.46
   H2O + Glycerophosphoglycerol <=> Glycerol + Glycerol-3-phosphate  (cytosol)
   Genes: peg_1535 or peg_2877

31. Phosphatidylglycerol synthase (n-C18:1), EC 2.7.8.5
   Glycerol-3-phosphate + CDP-1,2-dioctadec-11-enoylglycerol <=> CMP + Phosphatidylglycerophosphate dioctadec-11-enoyl  (cytosol)
   Genes: peg_1201 or peg_1910

32. phosphatidylglycerol phosphate phosphatase (n-C18:1), EC 3.1.3.27
   Phosphatidylglycerophosphate dioctadec-11-enoyl + H2O => Phosphatidylglycerol dioctadec-11-enoyl + Phosphate + H+  (cytosol)
   Genes: peg_2237

33. Phosphatidylglycerol synthase (n-C18:0), EC 2.7.8.5
   Glycerol-3-phosphate + CDP-1,2-dioctadecanoylglycerol <=> Phosphatidylglycerophosphate dioctadecanoyl + CMP  (cytosol)
   Genes: peg_1201 or peg_1910

34. phosphatidylglycerol phosphate phosphatase (n-C18:0), EC 3.1.3.27
   Phosphatidylglycerophosphate dioctadecanoyl + H2O => Phosphate + H+ + Phosphatidylglycerol dioctadecanoyl  (cytosol)
   Genes: peg_2237

35. stearoyl-cardiolipin synthase
   2 Phosphatidylglycerol dioctadecanoyl <=> Glycerol + Stearoylcardiolipin (B. subtilis)  (cytosol)
   Genes: peg_1647

36. isohexadecanoyl-cardiolipin synthase
   2 Diisohexadecanoylphosphatidylglycerol <=> Glycerol + Isohexadecanoylcardiolipin (B. subtilis)  (cytosol)
   Genes: peg_1647

37. anteisopentadecanoyl-cardiolipin synthase
   2 Dianteisopentadecanoylphosphatidylglycerol <=> Glycerol + Anteisopentadecanoylcardiolipin (B. subtilis)  (cytosol)
   Genes: peg_1647

38. isopentadecanoyl-cardiolipin synthase
   2 Diisopentadecanoylphosphatidylglycerol <=> Glycerol + Isopentadecanoylcardiolipin (B. subtilis)  (cytosol)
   Genes: peg_1647

39. myristoyl-cardiolipin synthase
   2 Phosphatidylglycerol ditetradecanoyl <=> Glycerol + Myristoylcardiolipin (B. subtilis)  (cytosol)
   Genes: peg_1647

40. isotetradecanoyl-cardiolipin synthase
   2 Diisotetradecanoylphosphatidylglycerol <=> Glycerol + Isotetradecanoylcardiolipin (B. subtilis)  (cytosol)
   Genes: peg_1647

41. anteisoheptadecanoyl-cardiolipin synthase
   2 Dianteisoheptadecanoylphosphatidylglycerol <=> Glycerol + Anteisoheptadecanoylcardiolipin (B. subtilis)  (cytosol)
   Genes: peg_1647

42. isoheptadecanoyl-cardiolipin synthase
   2 Diisoheptadecanoylphosphatidylglycerol <=> Glycerol + Isoheptadecanoylcardiolipin (B. subtilis)  (cytosol)
   Genes: peg_1647

43. Lysophospholipase L2 (2-acylglycerophosphotidate, n-C18:0)
   2-octadecanoyl-sn-glycerol 3-phosphate + H2O <=> ocdca_C18H35O2 + Glycerol-3-phosphate + H+  (cytosol)
   Genes: peg_134

44. Lysophospholipase L1 (2-acylglycerophosphotidate, n-C18:0) (periplasm)
   1-octadecanoyl-sn-glycerol 3-phosphate + H2O <=> ocdca_C18H35O2 + Glycerol-3-phosphate + H+  (cytosol)
   Genes: peg_134

45. Phosphatidylglycerol synthase (n-C14:0), EC 2.7.8.5
   CDP-1,2-ditetradecanoylglycerol + Glycerol-3-phosphate <=> CMP + Phosphatidylglycerophosphate ditetradecanoyl  (cytosol)
   Genes: peg_1201 or peg_1910

46. phosphatidylglycerol phosphate phosphatase (n-C14:0), EC 3.1.3.27
   Phosphatidylglycerophosphate ditetradecanoyl + H2O => Phosphate + Phosphatidylglycerol ditetradecanoyl + H+  (cytosol)
   Genes: peg_2237

47. Phosphatidylglycerol synthase (n-C12:0), EC 2.7.8.5
   CDP-1,2-didodecanoylglycerol + Glycerol-3-phosphate <=> CMP + Phosphatidylglycerophosphate didodecanoyl  (cytosol)
   Genes: peg_1201 or peg_1910

48. phosphatidylglycerol phosphate phosphatase (n-C14:0), EC 3.1.3.27
   H2O + Phosphatidylglycerophosphate didodecanoyl => Phosphate + H+ + Phosphatidylglycerol didodecanoyl  (cytosol)
   Genes: peg_2237

49. Phosphatidylglycerol synthase (n-C14:1), EC 2.7.8.5
   Glycerol-3-phosphate + CDP-1,2-ditetradec-7-enoylglycerol <=> CMP + Phosphatidylglycerophosphate ditetradec-7-enoyl  (cytosol)
   Genes: peg_1201 or peg_1910

50. phosphatidylglycerol phosphate phosphatase (n-C14:1), EC 3.1.3.27
   Phosphatidylglycerophosphate ditetradec-7-enoyl + H2O => Phosphatidylglycerol ditetradec-7-enoyl + Phosphate + H+  (cytosol)
   Genes: peg_2237

51. Lysophospholipase L1 (2-acylglycerophosphotidate, n-C14:0) (periplasm), EC 3.1.1.5
   1-tetradecanoyl-sn-glycerol 3-phosphate + H2O <=> Myristic acid + Glycerol-3-phosphate + H+  (cytosol)
   Genes: peg_134

52. Lysophospholipase L1 (2-acylglycerophosphotidate, n-C12:0) (periplasm), EC 3.1.1.5
   H2O + 1-dodecanoyl-sn-glycerol 3-phosphate <=> ddca + Glycerol-3-phosphate + H+  (cytosol)
   Genes: peg_134

53. Lysophospholipase L1 (2-acylglycerophosphotidate, n-C16:0) (periplasm), EC 3.1.1.5
   1-hexadecanoyl-sn-glycerol 3-phosphate + H2O <=> Glycerol-3-phosphate + H+ + Palmitate  (cytosol)
   Genes: peg_134

54. glycerol-3-phosphate dehydrogenase (menaquinone-8), EC 1.1.99.5
   Menaquinone 8 + Glycerol-3-phosphate => Menaquinol 8 + Glycerone-phosphate  (cytosol)
   Genes: peg_3476 or peg_3474 or peg_3387 or peg_3475

55. fumarate reductase, EC 1.3.99.1
   Menaquinol 8 + Fumarate <=> Menaquinone 8 + Succinate  (cytosol)
   Genes: peg_2064 or peg_2625 or peg_4051 or peg_2063 or peg_2062 or peg_2061 or peg_2627 or peg_2626

56. O-Succinyl-L-homoserine succinate-lyase (adding cysteine), EC 2.5.1.48
   Cystathionine + H+ + Succinate <=> L-Cysteine + O-Succinyl-L-homoserine  (cytosol)
   Genes: peg_2652

57. thiazole phosphate synthesis
   L-Tyrosine + L-Cysteine + 1-deoxy-D-xylulose5-phosphate + ATP => CO2 + AMP + 4-Methyl-5--2-phosphoethyl-thiazole + PPi + 4-Hydroxy-benzylalcohol + L-Alanine + H2O  (cytosol)
   Genes: peg_4258 or peg_66 or peg_63 or peg_738 or peg_4013 or peg_65 or peg_64 or peg_4063

58. Protein synthesis (B. subtilis)
   0.2097 L-Tyrosine + 0.3526 L-Threonine + 0.3041 L-Proline + 0.5807 L-Valine + 0.5051 L-Alanine + 0.1028 L-Tryptophan + 0.4091 L-Serine + 0.5107 L-Isoleucine + 0.7723 Glycine + 0.1073 L-Cysteine + 0.3329 L-Phenylalanine + 0.2145 L-Methionine + 0.4928 L-Glutamate + 0.4928 L-Glutamine + 0.3653 L-Arginine + 0.2801 L-Aspartate + 0.2801 L-Asparagine + 0.6114 L-Lysine + 0.1546 L-Histidine + 0.6555 L-Leucine <=> Protein  (cytosol)
   Genes: peg_363 or peg_4158 or peg_45 or peg_3026 or peg_320 or peg_364 or peg_562 or peg_3027 or peg_321 or peg_563 or peg_322 or peg_2214 or peg_361 or peg_3024 or peg_2648 or peg_2000 or peg_1152 or peg_217 or peg_4183 or peg_537 or peg_4180 or peg_654 or peg_216 or peg_3929 or peg_4416 or peg_1823 or peg_1022 or peg_2232 or peg_2473 or peg_20 or peg_669 or peg_863 or peg_621 or peg_430 or peg_672 or peg_354 or peg_431 or peg_4369 or peg_750 or peg_1096 or peg_355 or peg_3952 or peg_553 or peg_4366 or peg_636 or peg_512 or peg_556 or peg_1206 or peg_1205

59. aminopeptidase
   ala-L-glu-L + H2O <=> L-Glutamate + L-Alanine  (cytosol)
   Genes: peg_2572 or peg_2471 or peg_1476 or peg_2233 or peg_4074 or peg_4263

60. 4-Hydroxy-L-glutamate:2-oxoglutarate aminotransferase, EC 2.6.1.23
   2-Oxoglutarate + 4-Hydroxy-L-glutamate <=> L-Glutamate + 4-Hydroxy-2-oxoglutarate  (cytosol)
   Genes: peg_3245 or peg_1279

61. (5-Glutamyl)-peptide:amino-acid 5-glutamyltransferase, EC 2.3.2.2
   L-3-Cyanoalanine + L-Glutamate + H+ => CO2 + gamma-Glutamyl-3-aminopropiononitrile + H2O  (cytosol)
   Genes: peg_3289 or peg_192

62. 10-Formyltetrahydrofolate:L-glutamate ligase (ADP-forming), EC 6.3.2.12, 6.3.2.17
   10-Formyltetrahydrofolate + L-Glutamate + ATP => ADP + 10-Formyl-THF-L-glutamate + Phosphate + H+  (cytosol)
   Genes: peg_988

63. aminopeptidase
   gly-glu-L + H2O <=> Glycine + L-Glutamate  (cytosol)
   Genes: peg_2572 or peg_2471 or peg_1476 or peg_2233 or peg_4074 or peg_4263

64. aminopeptidase, EC 3.4.13.18
   L-alanylglycine + H2O <=> Glycine + L-Alanine  (cytosol)
   Genes: peg_2572 or peg_2471 or peg_1476 or peg_2233 or peg_4074 or peg_4263

65. aminopeptidase
   gly-asn-L + H2O <=> Glycine + L-Asparagine  (cytosol)
   Genes: peg_2572 or peg_2471 or peg_1476 or peg_2233 or peg_4074 or peg_4263

66. aminopeptidase, EC 3.4.13.18
   Gly-Gln + H2O <=> Glycine + L-Glutamine  (cytosol)
   Genes: peg_2572 or peg_2471 or peg_1476 or peg_2233 or peg_4074 or peg_4263

67. Gly-Leu aminopeptidase, EC 3.4.11.2
   Gly-Leu + H2O <=> Glycine + L-Leucine  (cytosol)
   Genes: peg_2572 or peg_2471 or peg_1476 or peg_2233 or peg_4074 or peg_4263

68. Gly-Phe aminopeptidase, EC 3.4.11.2
   H2O + Gly-Phe <=> Glycine + L-Phenylalanine  (cytosol)
   Genes: peg_2572 or peg_2471 or peg_1476 or peg_2233 or peg_4074 or peg_4263

69. Gly-Try aminopeptidase, EC 3.4.11.2
   Gly-Tyr + H2O <=> Glycine + L-Tyrosine  (cytosol)
   Genes: peg_2572 or peg_2471 or peg_1476 or peg_2233 or peg_4074 or peg_4263

70. Gly-Cys aminopeptidase, EC 3.4.11.2
   Gly-Cys + H2O <=> Glycine + L-Cysteine  (cytosol)
   Genes: peg_2572 or peg_2471 or peg_1476 or peg_2233 or peg_4074 or peg_4263

71. aminopeptidase, EC 3.4.13.18
   gly-asp-L + H2O <=> Glycine + L-Aspartate  (cytosol)
   Genes: peg_2572 or peg_2471 or peg_1476 or peg_2233 or peg_4074 or peg_4263

72. aminopeptidase, EC 3.4.13.18
   Gly-Met + H2O <=> Glycine + L-Methionine  (cytosol)
   Genes: peg_2572 or peg_2471 or peg_1476 or peg_2233 or peg_4074 or peg_4263

73. aldehyde dehydrogenase (aminoacetaldehyde, NAD)
   NAD + H2O + Aminoacetaldehyde <=> Glycine + NADH + 2 H+  (cytosol)
   Genes: peg_1794 or peg_3790

74. aminopeptidase
   met-L-ala-L + H+ + H2O <=> L-Methionine + L-Alanine  (cytosol)
   Genes: peg_2572 or peg_2471 or peg_1476 or peg_2233 or peg_4074 or peg_4263

75. aminopeptidase, EC 3.4.13.18
   Ala-His + H2O <=> L-Alanine + L-Histidine  (cytosol)
   Genes: peg_2572 or peg_2471 or peg_1476 or peg_2233 or peg_4074 or peg_4263

76. aminopeptidase, EC 3.4.13.18
   H2O + Ala-Leu <=> L-Alanine + L-Leucine  (cytosol)
   Genes: peg_2572 or peg_2471 or peg_1476 or peg_2233 or peg_4074 or peg_4263

77. aminopeptidase
   ala-L-Thr-L + H2O <=> L-Threonine + L-Alanine  (cytosol)
   Genes: peg_2572 or peg_2471 or peg_1476 or peg_2233 or peg_4074 or peg_4263

78. aminopeptidase, EC 3.4.13.18
   H2O + Ala-Gln <=> L-Glutamine + L-Alanine  (cytosol)
   Genes: peg_2572 or peg_2471 or peg_1476 or peg_2233 or peg_4074 or peg_4263

79. aminopeptidase, EC 3.4.13.18
   ala-L-asp-L + H2O <=> L-Aspartate + L-Alanine  (cytosol)
   Genes: peg_2572 or peg_2471 or peg_1476 or peg_2233 or peg_4074 or peg_4263

80. cysteine synthase (Thiosulfate), EC 2.5.1.47, 2.5.1.49
   trdrd + H2S2O3 + O-Acetyl-L-serine <=> L-Cysteine + trdox + Sulfite + Acetate  (cytosol)
   Genes: peg_956

81. Citrate oxaloacetate-lyase ((pro-3S)-CH2COO- -->acetate), EC 4.1.3.6
   Citrate <=> Oxaloacetate + Acetate  (cytosol)
   Genes: peg_789 and peg_788

82. L-phenylalanine,tetrahydrobiopterin:oxygen, EC 1.14.16.1
   Tetrahydrobiopterin + L-Phenylalanine + O2 => L-Tyrosine + 4a-Hydroxytetrahydrobiopterin  (cytosol)
   Genes: peg_3961

83. 4a-hydroxytetrahydrobiopterin hydro-lyase, EC 4.2.1.96
   4a-Hydroxytetrahydrobiopterin <=> Dihydrobiopterin + H2O  (cytosol)
   Genes: peg_3554

84. protoporphyrinogen oxidase (anaerobic), EC 1.3.3.4
   3 Fumarate + ProtoporphyrinogenIX <=> 3 Succinate + Protoporphyrin  (cytosol)
   Genes: peg_2722

85. fumarate reductase, EC 1.3.99.1
   2-Demethylmenaquinol 8 + Fumarate <=> 2-Demethylmenaquinone 8 + Succinate  (cytosol)
   Genes: peg_2064 or peg_2625 or peg_4051 or peg_2063 or peg_2062 or peg_2061 or peg_2627 or peg_2626

86. NADH dehydrogenase (demethylmenaquinone-8 & 0 protons), EC 1.6.5.2, 1.6.5.3
   NADH + 2-Demethylmenaquinone 8 + H+ => NAD + 2-Demethylmenaquinol 8  (cytosol)
   Genes: peg_4279 or peg_1562

87. S-adenosylmethione:2-demethylmenaquinone methyltransferase
   2-Demethylmenaquinone 8 + S-Adenosyl-L-methionine => Menaquinone 8 + H+ + S-Adenosyl-homocysteine  (cytosol)
   Genes: peg_83

88. Methyltransferase, EC 2.1.1.-
   5-Methyltetrahydropteroyltri-L-glutamate + H+ + S-Adenosyl-homocysteine <=> Tetrahydropteroyltri-L-glutamate + S-Adenosyl-L-methionine  (cytosol)
   Genes: peg_1681

89. Biotin synthase, EC 2.8.1.6
   Dethiobiotin + S + S-Adenosyl-L-methionine => BIOT + L-Methionine + H+ + 5'-Deoxyadenosine  (cytosol)
   Genes: peg_1098

90. NADH dehydrogenase (menaquinone-8 & 0 protons), EC 1.6.5.3
   NADH + Menaquinone 8 + H+ => Menaquinol 8 + NAD  (cytosol)
   Genes: peg_4279 or peg_1562

91. L-Lactate dehydrogenase (menaquinone), EC 1.1.2.3
   Menaquinone 8 + L-Lactate => Menaquinol 8 + Pyruvate  (cytosol)
   Genes: peg_3709

92. dihydroorotic acid (menaquinone-8), EC 1.3.3.1
   Menaquinone 8 + S-Dihydroorotate => Menaquinol 8 + Orotate  (cytosol)
   Genes: peg_1473

93. Lysophospholipase L1 (2-acylglycerophosphotidate, n-C14:1) (periplasm), EC 3.1.1.5
   1-tetradec-7-enoyl-sn-glycerol 3-phosphate + H2O <=> tetradecenoate + Glycerol-3-phosphate + H+  (cytosol)
   Genes: peg_134

94. glycerol-3-phosphate acyltransferase (C18:0), EC 2.3.1.15
   Octadecanoyl-ACP + Glycerol-3-phosphate => 1-octadecanoyl-sn-glycerol 3-phosphate + ACP  (cytosol)
   Genes: peg_4126 or peg_4330 or peg_515

95. 2-methylbutanoyl-CoA:[acyl-carrier-protein] transferase, EC 2.3.1.0
   2-Methylbutyryl-CoA + ACP <=> CoA + 2-methylbutyryl-ACP  (cytosol)
   Genes: peg_4222

96. 4-methyl-3-oxo-hexanoyl-ACP:malonyl-[acyl-carrier-protein] C-acyltransferase (decarboxylating), EC 2.3.1.0
   Malonyl-acyl-carrierprotein- + H+ + 2-methylbutyryl-ACP => CO2 + ACP + 4-methyl-3-oxo-hexanoyl-ACP  (cytosol)
   Genes: peg_1994 and peg_1998

97. 3-methylbutanoyl-CoA:[acyl-carrier-protein] transferase, EC 2.3.1.0
   ACP + Isovaleryl-CoA <=> isovaleryl-ACP + CoA  (cytosol)
   Genes: peg_4222

98. 3-methylbutanoyl-ACP:malonyl-[acyl-carrier-protein] C-acyltransferase (decarboxylating), EC 2.3.1.0
   Malonyl-acyl-carrierprotein- + isovaleryl-ACP + H+ => CO2 + 5-methyl-3-oxo-hexanoyl-ACP + ACP  (cytosol)
   Genes: peg_1994 and peg_1998

99. 14-methyl-hexa-decanoyl-ACP:[acyl-carrier-protein] transferase, EC 2.3.1.0
   14-methyl-hexa-decanoyl-ACP + CoA <=> fa12coa + ACP  (cytosol)
   Genes: peg_4222

100. anteisoheptadecanoyl-1-acylglycerol-3-phosphate O-acyltransferase, EC 2.3.1.51
   1-anteisoheptadecanoyl-sn-glycerol 3-phosphate + fa12coa => 1,2-dianteisoheptadecanoyl-sn-glycerol 3-phosphate + CoA  (cytosol)
   Genes: peg_4054 or peg_1912

101. anteisoheptadecanoyl-phosphatidate cytidylyltransferase, EC 2.7.7.41
   CTP + 1,2-dianteisoheptadecanoyl-sn-glycerol 3-phosphate <=> PPi + CDP-1,2-dianteisoheptadecanoylglycerol  (cytosol)
   Genes: peg_2227 or peg_1911

102. anteisoheptadecanoyl-CDPdiacylglycerol-serine O-phosphatidyltransferase, EC 2.7.8.8
   L-Serine + CDP-1,2-dianteisoheptadecanoylglycerol => CMP + Dianteisoheptadecanoylphosphatidylserine + H+  (cytosol)
   Genes: peg_310

103. anteisoheptadecanoyl-phosphatidylserine decarboxylase, EC 4.1.1.65
   Dianteisoheptadecanoylphosphatidylserine + 2 H+ <=> Dianteisoheptadecanoylphosphatidylethanolamine + CO2  (cytosol)
   Genes: peg_334

104. anteisoheptadecanoyl-CDPdiacylglycerol:sn-glycerol-3-phosphate 3-phosphatidyltransferase, EC 2.7.8.5
   Glycerol-3-phosphate + CDP-1,2-dianteisoheptadecanoylglycerol <=> CMP + Dianteisoheptadecanoylphosphatidylglycerophosphate  (cytosol)
   Genes: peg_1201 or peg_1910

105. anteisoheptadecanoyl-Phosphatidylglycerophosphate phosphohydrolase, EC 3.1.3.27
   Dianteisoheptadecanoylphosphatidylglycerophosphate + H2O => Phosphate + H+ + Dianteisoheptadecanoylphosphatidylglycerol  (cytosol)
   Genes: peg_2237

106. anteisoheptadecanoyl-Diacylglycerol kinase, EC 2.7.1.107
   1,2-Dianteisoheptadecanoyl-sn-glycerol + ATP <=> ADP + 1,2-dianteisoheptadecanoyl-sn-glycerol 3-phosphate  (cytosol)
   Genes: peg_3442

107. anteisoheptadecanoyl-glycerol-3-phosphate O-acyltransferase, EC 2.3.1.15
   fa12coa + Glycerol-3-phosphate => 1-anteisoheptadecanoyl-sn-glycerol 3-phosphate + CoA  (cytosol)
   Genes: peg_4126 or peg_4330 or peg_515

108. 13-methyl-tetra-decanoyl-ACP:[acyl-carrier-protein] transferase, EC 2.3.1.0
   13-methyl-tetra-decanoyl-ACP + CoA <=> fa3coa + ACP  (cytosol)
   Genes: peg_4222

109. isopentadecanoyl-1-acylglycerol-3-phosphate O-acyltransferase, EC 2.3.1.51
   fa3coa + 1-isopentadecanoyl-sn-glycerol 3-phosphate => 1,2-diisopentadecanoyl-sn-glycerol 3-phosphate + CoA  (cytosol)
   Genes: peg_4054 or peg_1912

110. isopentadecanoyl-phosphatidate cytidylyltransferase, EC 2.7.7.41
   CTP + 1,2-diisopentadecanoyl-sn-glycerol 3-phosphate <=> PPi + CDP-1,2-diisopentadecanoylglycerol  (cytosol)
   Genes: peg_2227 or peg_1911

111. isopentadecanoyl-CDPdiacylglycerol-serine O-phosphatidyltransferase, EC 2.7.8.8
   L-Serine + CDP-1,2-diisopentadecanoylglycerol => CMP + Diisopentadecanoylphosphatidylserine + H+  (cytosol)
   Genes: peg_310

112. isopentadecanoyl-phosphatidylserine decarboxylase, EC 4.1.1.65
   Diisopentadecanoylphosphatidylserine + 2 H+ <=> CO2 + Diisopentadecanoylphosphatidylethanolamine  (cytosol)
   Genes: peg_334

113. isopentadecanoyl-CDPdiacylglycerol:sn-glycerol-3-phosphate 3-phosphatidyltransferase, EC 2.7.8.5
   Glycerol-3-phosphate + CDP-1,2-diisopentadecanoylglycerol <=> Diisopentadecanoylphosphatidylglycerophosphate + CMP  (cytosol)
   Genes: peg_1201 or peg_1910

114. isopentadecanoyl-Phosphatidylglycerophosphate phosphohydrolase, EC 3.1.3.27
   Diisopentadecanoylphosphatidylglycerophosphate + H2O => Phosphate + Diisopentadecanoylphosphatidylglycerol + H+  (cytosol)
   Genes: peg_2237

115. isopentadecanoyl-Diacylglycerol kinase, EC 2.7.1.107
   1,2-Diisopentadecanoyl-sn-glycerol + ATP <=> ADP + 1,2-diisopentadecanoyl-sn-glycerol 3-phosphate  (cytosol)
   Genes: peg_3442

116. isopentadecanoyl-glycerol-3-phosphate O-acyltransferase, EC 2.3.1.15
   fa3coa + Glycerol-3-phosphate => 1-isopentadecanoyl-sn-glycerol 3-phosphate + CoA  (cytosol)
   Genes: peg_4126 or peg_4330 or peg_515

117. 15-methyl-hexa-decanoyl-ACP:[acyl-carrier-protein] transferase, EC 2.3.1.0
   15-methyl-hexa-decanoyl-ACP + CoA <=> ACP + fa11coa  (cytosol)
   Genes: peg_4222

118. isoheptadecanoyl-1-acylglycerol-3-phosphate O-acyltransferase, EC 2.3.1.51
   fa11coa + 1-isoheptadecanoyl-sn-glycerol 3-phosphate => 1,2-diisoheptadecanoyl-sn-glycerol 3-phosphate + CoA  (cytosol)
   Genes: peg_4054 or peg_1912

119. isoheptadecanoyl-phosphatidate cytidylyltransferase, EC 2.7.7.41
   CTP + 1,2-diisoheptadecanoyl-sn-glycerol 3-phosphate <=> CDP-1,2-diisoheptadecanoylglycerol + PPi  (cytosol)
   Genes: peg_2227 or peg_1911

120. isoheptadecanoyl-CDPdiacylglycerol-serine O-phosphatidyltransferase, EC 2.7.8.8
   CDP-1,2-diisoheptadecanoylglycerol + L-Serine => CMP + H+ + Diisoheptadecanoylphosphatidylserine  (cytosol)
   Genes: peg_310

121. isoheptadecanoyl-phosphatidylserine decarboxylase, EC 4.1.1.65
   2 H+ + Diisoheptadecanoylphosphatidylserine <=> Diisoheptadecanoylphosphatidylethanolamine + CO2  (cytosol)
   Genes: peg_334

122. isoheptadecanoyl-CDPdiacylglycerol:sn-glycerol-3-phosphate 3-phosphatidyltransferase, EC 2.7.8.5
   CDP-1,2-diisoheptadecanoylglycerol + Glycerol-3-phosphate <=> CMP + Diisoheptadecanoylphosphatidylglycerophosphate  (cytosol)
   Genes: peg_1201 or peg_1910

123. isoheptadecanoyl-Phosphatidylglycerophosphate phosphohydrolase, EC 3.1.3.27
   Diisoheptadecanoylphosphatidylglycerophosphate + H2O => Phosphate + Diisoheptadecanoylphosphatidylglycerol + H+  (cytosol)
   Genes: peg_2237

124. isoheptadecanoyl-Diacylglycerol kinase, EC 2.7.1.107
   1,2-Diisoheptadecanoyl-sn-glycerol + ATP <=> ADP + 1,2-diisoheptadecanoyl-sn-glycerol 3-phosphate  (cytosol)
   Genes: peg_3442

125. isoheptadecanoyl-glycerol-3-phosphate O-acyltransferase, EC 2.3.1.15
   Glycerol-3-phosphate + fa11coa => 1-isoheptadecanoyl-sn-glycerol 3-phosphate + CoA  (cytosol)
   Genes: peg_4126 or peg_4330 or peg_515

126. 12-methyl-tridecanoyl-ACP:[acyl-carrier-protein] transferase, EC 2.3.1.0
   12-methyl-tridecanoyl-ACP + CoA <=> ACP + fa1coa  (cytosol)
   Genes: peg_4222

127. isotetradecanoyl-1-acylglycerol-3-phosphate O-acyltransferase, EC 2.3.1.51
   1-isotetradecanoyl-sn-glycerol 3-phosphate + fa1coa => 1,2-diisotetradecanoyl-sn-glycerol 3-phosphate + CoA  (cytosol)
   Genes: peg_4054 or peg_1912

128. isotetradecanoyl-phosphatidate cytidylyltransferase, EC 2.7.7.41
   CTP + 1,2-diisotetradecanoyl-sn-glycerol 3-phosphate <=> PPi + CDP-1,2-diisotetradecanoylglycerol  (cytosol)
   Genes: peg_2227 or peg_1911

129. isotetradecanoyl-CDPdiacylglycerol-serine O-phosphatidyltransferase, EC 2.7.8.8
   L-Serine + CDP-1,2-diisotetradecanoylglycerol => CMP + Diisotetradecanoylphosphatidylserine + H+  (cytosol)
   Genes: peg_310

130. isotetradecanoyl-phosphatidylserine decarboxylase, EC 4.1.1.65
   Diisotetradecanoylphosphatidylserine + 2 H+ <=> CO2 + Diisotetradecanoylphosphatidylethanolamine  (cytosol)
   Genes: peg_334

131. isotetradecanoyl-CDPdiacylglycerol:sn-glycerol-3-phosphate 3-phosphatidyltransferase, EC 2.7.8.5
   Glycerol-3-phosphate + CDP-1,2-diisotetradecanoylglycerol <=> CMP + Diisotetradecanoylphosphatidylglycerophosphate  (cytosol)
   Genes: peg_1201 or peg_1910

132. isotetradecanoyl-Phosphatidylglycerophosphate phosphohydrolase, EC 3.1.3.27
   H2O + Diisotetradecanoylphosphatidylglycerophosphate => Phosphate + Diisotetradecanoylphosphatidylglycerol + H+  (cytosol)
   Genes: peg_2237

133. isotetradecanoyl-Diacylglycerol kinase, EC 2.7.1.107
   1,2-Diisotetradecanoyl-sn-glycerol + ATP <=> ADP + 1,2-diisotetradecanoyl-sn-glycerol 3-phosphate  (cytosol)
   Genes: peg_3442

134. isotetradecanoyl-glycerol-3-phosphate O-acyltransferase, EC 2.3.1.15
   Glycerol-3-phosphate + fa1coa => 1-isotetradecanoyl-sn-glycerol 3-phosphate + CoA  (cytosol)
   Genes: peg_4126 or peg_4330 or peg_515

135. 12-methyl-tetra-decanoyl-ACP:[acyl-carrier-protein] transferase, EC 2.3.1.0
   12-methyl-tetra-decanoyl-ACP + CoA <=> ACP + fa4coa  (cytosol)
   Genes: peg_4222

136. anteisopentadecanoyl-1-acylglycerol-3-phosphate O-acyltransferase, EC 2.3.1.51
   fa4coa + 1-anteisopentadecanoyl-sn-glycerol 3-phosphate => 1,2-dianteisopentadecanoyl-sn-glycerol 3-phosphate + CoA  (cytosol)
   Genes: peg_4054 or peg_1912

137. anteisopentadecanoyl-phosphatidate cytidylyltransferase, EC 2.7.7.41
   1,2-dianteisopentadecanoyl-sn-glycerol 3-phosphate + CTP <=> CDP-1,2-dianteisopentadecanoylglycerol + PPi  (cytosol)
   Genes: peg_2227 or peg_1911

138. anteisopentadecanoyl-CDPdiacylglycerol-serine O-phosphatidyltransferase, EC 2.7.8.8
   CDP-1,2-dianteisopentadecanoylglycerol + L-Serine => CMP + Dianteisopentadecanoylphosphatidylserine + H+  (cytosol)
   Genes: peg_310

139. anteisopentadecanoyl-phosphatidylserine decarboxylase, EC 4.1.1.65
   Dianteisopentadecanoylphosphatidylserine + 2 H+ <=> Dianteisopentadecanoylphosphatidylethanolamine + CO2  (cytosol)
   Genes: peg_334

140. anteisopentadecanoyl-CDPdiacylglycerol:sn-glycerol-3-phosphate 3-phosphatidyltransferase, EC 2.7.8.5
   CDP-1,2-dianteisopentadecanoylglycerol + Glycerol-3-phosphate <=> CMP + Dianteisopentadecanoylphosphatidylglycerophosphate  (cytosol)
   Genes: peg_1201 or peg_1910

141. anteisopentadecanoyl-Phosphatidylglycerophosphate phosphohydrolase, EC 3.1.3.27
   H2O + Dianteisopentadecanoylphosphatidylglycerophosphate => Dianteisopentadecanoylphosphatidylglycerol + Phosphate + H+  (cytosol)
   Genes: peg_2237

142. anteisopentadecanoyl-Diacylglycerol kinase, EC 2.7.1.107
   1,2-Dianteisopentadecanoyl-sn-glycerol + ATP <=> ADP + 1,2-dianteisopentadecanoyl-sn-glycerol 3-phosphate  (cytosol)
   Genes: peg_3442

143. anteisopentadecanoyl-glycerol-3-phosphate O-acyltransferase, EC 2.3.1.15
   Glycerol-3-phosphate + fa4coa => CoA + 1-anteisopentadecanoyl-sn-glycerol 3-phosphate  (cytosol)
   Genes: peg_4126 or peg_4330 or peg_515

144. 14-methyl-pentadecanoyl-ACP:[acyl-carrier-protein] transferase, EC 2.3.1.0
   14-methyl-pentadecanoyl-ACP + CoA <=> fa6coa + ACP  (cytosol)
   Genes: peg_4222

145. isohexadecanoyl-glycerol-3-phosphate O-acyltransferase, EC 2.3.1.15
   fa6coa + Glycerol-3-phosphate => 1-isohexadecanoyl-sn-glycerol 3-phosphate + CoA  (cytosol)
   Genes: peg_4126 or peg_4330 or peg_515

146. isohexadecanoyl-1-acylglycerol-3-phosphate O-acyltransferase, EC 2.3.1.51
   1-isohexadecanoyl-sn-glycerol 3-phosphate + fa6coa => 1,2-diisohexadecanoyl-sn-glycerol 3-phosphate + CoA  (cytosol)
   Genes: peg_4054 or peg_1912

147. isohexadecanoyl-phosphatidate cytidylyltransferase, EC 2.7.7.41
   CTP + 1,2-diisohexadecanoyl-sn-glycerol 3-phosphate <=> PPi + CDP-1,2-diisohexadecanoylglycerol  (cytosol)
   Genes: peg_2227 or peg_1911

148. isohexadecanoyl-CDPdiacylglycerol-serine O-phosphatidyltransferase, EC 2.7.8.8
   CDP-1,2-diisohexadecanoylglycerol + L-Serine => CMP + Diisohexadecanoylphosphatidylserine + H+  (cytosol)
   Genes: peg_310

149. isohexadecanoyl-phosphatidylserine decarboxylase, EC 4.1.1.65
   Diisohexadecanoylphosphatidylserine + 2 H+ <=> CO2 + Diisohexadecanoylphosphatidylethanolamine  (cytosol)
   Genes: peg_334

150. isohexadecanoyl-CDPdiacylglycerol:sn-glycerol-3-phosphate 3-phosphatidyltransferase, EC 2.7.8.5
   Glycerol-3-phosphate + CDP-1,2-diisohexadecanoylglycerol <=> Diisohexadecanoylphosphatidylglycerophosphate + CMP  (cytosol)
   Genes: peg_1201 or peg_1910

151. isohexadecanoyl-Phosphatidylglycerophosphate phosphohydrolase, EC 3.1.3.27
   Diisohexadecanoylphosphatidylglycerophosphate + H2O => Diisohexadecanoylphosphatidylglycerol + Phosphate + H+  (cytosol)
   Genes: peg_2237

152. isohexadecanoyl-Diacylglycerol kinase, EC 2.7.1.107
   1,2-Diisohexadecanoyl-sn-glycerol + ATP <=> ADP + 1,2-diisohexadecanoyl-sn-glycerol 3-phosphate  (cytosol)
   Genes: peg_3442

153. tetradecanoyl-ACP:[acyl-carrier-protein] transferase
   Myristoyl-ACP + CoA <=> ACP + Myristoyl-CoA  (cytosol)
   Genes: peg_4222

154. myristoyl-1-acylglycerol-3-phosphate O-acyltransferase, EC 2.3.1.51
   1-tetradecanoyl-sn-glycerol 3-phosphate + Myristoyl-CoA => 1,2-ditetradecanoyl-sn-glycerol 3-phosphate + CoA  (cytosol)
   Genes: peg_4054 or peg_1912

155. diacylglycerol kinase (n-C14:0), EC 2.7.1.107
   1,2-Diacyl-sn-glycerol ditetradecanoyl + ATP <=> ADP + 1,2-ditetradecanoyl-sn-glycerol 3-phosphate  (cytosol)
   Genes: peg_3442

156. CDP-diacylglycerol synthetase (n-C14:0), EC 2.7.7.41
   1,2-ditetradecanoyl-sn-glycerol 3-phosphate + CTP <=> CDP-1,2-ditetradecanoylglycerol + PPi  (cytosol)
   Genes: peg_2227 or peg_1911

157. Phosphatidylserine syntase (n-C14:0), EC 2.7.8.8
   CDP-1,2-ditetradecanoylglycerol + L-Serine => CMP + phosphatidylserine ditetradecanoyl + H+  (cytosol)
   Genes: peg_310

158. Phosphatidylserine decarboxylase (n-C14:0), EC 4.1.1.65
   phosphatidylserine ditetradecanoyl + 2 H+ <=> CO2 + phosphatidylethanolamine ditetradecanoyl  (cytosol)
   Genes: peg_334

159. myristoyl-glycerol-3-phosphate O-acyltransferase, EC 2.3.1.15
   Glycerol-3-phosphate + Myristoyl-CoA => 1-tetradecanoyl-sn-glycerol 3-phosphate + CoA  (cytosol)
   Genes: peg_4126 or peg_4330 or peg_515

160. 1-tetradecanoyl-sn-glycerol 3-phosphate O-acyltransferase (n-C14:0), EC 2.3.1.51
   Myristoyl-ACP + 1-tetradecanoyl-sn-glycerol 3-phosphate => 1,2-ditetradecanoyl-sn-glycerol 3-phosphate + ACP  (cytosol)
   Genes: peg_4054 or peg_1912

161. stearyl-ACP:[acyl-carrier-protein] transferase, EC 2.3.1.3
   CoA + Octodecanoyl-ACP <=> ACP + strcoa  (cytosol)
   Genes: peg_4222

162. stearoyl-1-acylglycerol-3-phosphate O-acyltransferase, EC 2.3.1.51
   1-octadecanoyl-sn-glycerol 3-phosphate + strcoa => 1,2-dioctadecanoyl-sn-glycerol 3-phosphate + CoA  (cytosol)
   Genes: peg_4054 or peg_1912

163. diacylglycerol kinase (n-C18:0), EC 2.7.1.107
   1,2-Diacyl-sn-glycerol dioctadecanoyl + ATP <=> 1,2-dioctadecanoyl-sn-glycerol 3-phosphate + ADP  (cytosol)
   Genes: peg_3442

164. CDP-diacylglycerol synthetase (n-C18:0), EC 2.7.7.41
   1,2-dioctadecanoyl-sn-glycerol 3-phosphate + CTP <=> PPi + CDP-1,2-dioctadecanoylglycerol  (cytosol)
   Genes: peg_2227 or peg_1911

165. Phosphatidylserine syntase (n-C18:0), EC 2.7.8.8
   L-Serine + CDP-1,2-dioctadecanoylglycerol => phosphatidylserine dioctadecanoyl + CMP + H+  (cytosol)
   Genes: peg_310

166. Phosphatidylserine decarboxylase (n-C18:0), EC 4.1.1.65
   phosphatidylserine dioctadecanoyl + 2 H+ <=> CO2 + phosphatidylethanolamine dioctadecanoyl  (cytosol)
   Genes: peg_334

167. 2-methylpropionyl-CoA:[acyl-carrier-protein] transferase, EC 2.3.1.0
   Isobutyryl-CoA + ACP <=> isobutyryl-ACP + CoA  (cytosol)
   Genes: peg_4222

168. 2-methylpropionyl-ACP:malonyl-[acyl-carrier-protein] C-acyltransferase (decarboxylating), EC 2.3.1.0
   Malonyl-acyl-carrierprotein- + isobutyryl-ACP + H+ => CO2 + ACP + 4-methyl-3-oxo-pentanoyl-ACP  (cytosol)
   Genes: peg_1994 and peg_1998

169. 4-methyl-3-oxo-pentanoyl-ACP:NADP+ oxidoreductase, EC 1.1.1.0
   NADPH + H+ + 4-methyl-3-oxo-pentanoyl-ACP <=> NADP + 4-methyl-3-hydroxy-pentanoyl-ACP  (cytosol)
   Genes: peg_1996

170. 4-methyl-3-hydroxy-pentanoyl-ACP hydro-lyase, EC 4.2.1.0
   4-methyl-3-hydroxy-pentanoyl-ACP <=> 4-methyl-trans-pent-2-enoyl-ACP + H2O  (cytosol)
   Genes: peg_2221

171. 5-methyl-3-oxo-hexanoyl-ACP:NADP+ oxidoreductase, EC 1.1.1.0
   5-methyl-3-oxo-hexanoyl-ACP + NADPH + H+ <=> 5-methyl-3-hydroxy-hexanoyl-ACP + NADP  (cytosol)
   Genes: peg_1996

172. 5-methyl-3-hydroxy-hexanoyl-ACP hydro-lyase, EC 4.2.1.0
   5-methyl-3-hydroxy-hexanoyl-ACP <=> 5-methyl-trans-hex-2-enoyl-ACP + H2O  (cytosol)
   Genes: peg_2221

173. 5-methyl-trans-hex-2-enoyl-ACP:NAD+ oxidoreductase (A-specific), EC 1.3.1.0
   NADH + 5-methyl-trans-hex-2-enoyl-ACP + H+ => NAD + 5-methyl-hexanoyl-ACP  (cytosol)
   Genes: GAP

174. 5-methyl-hexanoyl-ACP:malonyl-[acyl-carrier-protein] C-acyltransferase (decarboxylating), EC 2.3.1.0
   Malonyl-acyl-carrierprotein- + 5-methyl-hexanoyl-ACP + H+ => CO2 + 7-methyl-3-oxo-octanoyl-ACP + ACP  (cytosol)
   Genes: peg_1994 and peg_1998

175. 7-methyl-3-oxo-octanoyl-ACP:NADP+ oxidoreductase, EC 1.1.1.0
   NADPH + 7-methyl-3-oxo-octanoyl-ACP + H+ <=> NADP + 7-methyl-3-hydroxy-octanoyl-ACP  (cytosol)
   Genes: peg_1996

176. 7-methyl-3-hydroxy-octanoyl-ACP hydro-lyase, EC 4.2.1.0
   7-methyl-3-hydroxy-octanoyl-ACP <=> H2O + 7-methyl-trans-oct-2-enoyl-ACP  (cytosol)
   Genes: peg_2221

177. 7-methyl-trans-oct-2-enoyl-ACP:NAD+ oxidoreductase (A-specific), EC 1.3.1.0
   NADH + H+ + 7-methyl-trans-oct-2-enoyl-ACP => NAD + 7-methyl-octanoyl-ACP  (cytosol)
   Genes: GAP

178. 7-methyl-octanoyl-ACP:malonyl-[acyl-carrier-protein] C-acyltransferase (decarboxylating), EC 2.3.1.0
   Malonyl-acyl-carrierprotein- + 7-methyl-octanoyl-ACP + H+ => 9-methyl-3-oxo-decanoyl-ACP + CO2 + ACP  (cytosol)
   Genes: peg_1994 and peg_1998

179. 9-methyl-3-oxo-decanoyl-ACP:NADP+ oxidoreductase, EC 1.1.1.0
   9-methyl-3-oxo-decanoyl-ACP + NADPH + H+ <=> NADP + 9-methyl-3-hydroxy-decanoyl-ACP  (cytosol)
   Genes: peg_1996